Fatty acid degradation - Brevundimonas sp. DS20
KEGG pathway brd00071
Organism: Brevundimonas sp. DS20 (Prokaryotes > Bacteria > Alphaproteobacteria > Brevundimonas)
The steps and any description are KEGG's general ones. This genome's genes are matched to them by orthology.
Class: Metabolism > Lipid metabolism

## beta-Oxidation (module M00087, complete in this genome)
1. Palmitoyl-CoA => trans-Hexadec-2-enoyl-CoA. Palmitoyl-CoA + FAD <=> trans-Hexadec-2-enoyl-CoA + FADH2 (R01279, EC 1.3.8.7, 1.3.8.8). Catalysed by acyl-CoA dehydrogenase: JL11_09835; long-chain-acyl-CoA dehydrogenase: JL11_16720.
2. trans-Hexadec-2-enoyl-CoA <=> (S)-3-Hydroxyhexadecanoyl-CoA. (S)-3-Hydroxyhexadecanoyl-CoA <=> trans-Hexadec-2-enoyl-CoA + H2O (R04738, EC 4.2.1.17). Catalysed by 3-hydroxyacyl-CoA dehydrogenase / enoyl-CoA hydratase / 3-hydroxybutyryl-CoA epimerase: JL11_01280.
3. (S)-3-Hydroxyhexadecanoyl-CoA <=> 3-Oxopalmitoyl-CoA. (S)-3-Hydroxyhexadecanoyl-CoA + NAD+ <=> 3-Oxopalmitoyl-CoA + NADH + H+ (R04737, EC 1.1.1.35). Catalysed by 3-hydroxyacyl-CoA dehydrogenase / enoyl-CoA hydratase / 3-hydroxybutyryl-CoA epimerase: JL11_01280.
4. 3-Oxopalmitoyl-CoA <=> Tetradecanoyl-CoA + Acetyl-CoA. Tetradecanoyl-CoA + Acetyl-CoA <=> CoA + 3-Oxopalmitoyl-CoA (R03991, EC 2.3.1.16). Catalysed by acetyl-CoA acyltransferase: JL11_01410.
5. Tetradecanoyl-CoA => trans-Tetradec-2-enoyl-CoA. Tetradecanoyl-CoA + FAD <=> trans-Tetradec-2-enoyl-CoA + FADH2 (R03990, EC 1.3.8.7, 1.3.8.8). Catalysed by acyl-CoA dehydrogenase: JL11_09835; long-chain-acyl-CoA dehydrogenase: JL11_16720.
6. trans-Tetradec-2-enoyl-CoA <=> (S)-3-Hydroxytetradecanoyl-CoA. (S)-3-Hydroxytetradecanoyl-CoA <=> trans-Tetradec-2-enoyl-CoA + H2O (R04740, EC 4.2.1.17). Catalysed by 3-hydroxyacyl-CoA dehydrogenase / enoyl-CoA hydratase / 3-hydroxybutyryl-CoA epimerase: JL11_01280.
7. (S)-3-Hydroxytetradecanoyl-CoA <=> 3-Oxotetradecanoyl-CoA. (S)-3-Hydroxytetradecanoyl-CoA + NAD+ <=> 3-Oxotetradecanoyl-CoA + NADH (R04739, EC 1.1.1.35). Catalysed by 3-hydroxyacyl-CoA dehydrogenase / enoyl-CoA hydratase / 3-hydroxybutyryl-CoA epimerase: JL11_01280.
8. 3-Oxotetradecanoyl-CoA <=> Lauroyl-CoA + Acetyl-CoA. Lauroyl-CoA + Acetyl-CoA <=> CoA + 3-Oxotetradecanoyl-CoA (R03858, EC 2.3.1.16). Catalysed by acetyl-CoA acyltransferase: JL11_01410.
9. Lauroyl-CoA => 2-trans-Dodecenoyl-CoA. Lauroyl-CoA + FAD <=> 2-trans-Dodecenoyl-CoA + FADH2 (R03857, EC 1.3.8.7, 1.3.8.8). Catalysed by acyl-CoA dehydrogenase: JL11_09835; long-chain-acyl-CoA dehydrogenase: JL11_16720.
10. 2-trans-Dodecenoyl-CoA <=> (S)-3-Hydroxydodecanoyl-CoA. (S)-3-Hydroxydodecanoyl-CoA <=> 2-trans-Dodecenoyl-CoA + H2O (R04170, EC 4.2.1.17). Catalysed by 3-hydroxyacyl-CoA dehydrogenase / enoyl-CoA hydratase / 3-hydroxybutyryl-CoA epimerase: JL11_01280.
11. (S)-3-Hydroxydodecanoyl-CoA <=> 3-Oxododecanoyl-CoA. (S)-3-Hydroxydodecanoyl-CoA + NAD+ <=> 3-Oxododecanoyl-CoA + NADH + H+ (R04741, EC 1.1.1.35). Catalysed by 3-hydroxyacyl-CoA dehydrogenase / enoyl-CoA hydratase / 3-hydroxybutyryl-CoA epimerase: JL11_01280.
12. 3-Oxododecanoyl-CoA <=> Decanoyl-CoA + Acetyl-CoA. Decanoyl-CoA + Acetyl-CoA <=> CoA + 3-Oxododecanoyl-CoA (R04742, EC 2.3.1.16). Catalysed by acetyl-CoA acyltransferase: JL11_01410.
13. Decanoyl-CoA => trans-Dec-2-enoyl-CoA. Decanoyl-CoA + FAD <=> trans-Dec-2-enoyl-CoA + FADH2 (R04754, EC 1.3.8.7, 1.3.8.8). Catalysed by acyl-CoA dehydrogenase: JL11_09835; long-chain-acyl-CoA dehydrogenase: JL11_16720.
14. trans-Dec-2-enoyl-CoA <=> (S)-Hydroxydecanoyl-CoA. (S)-Hydroxydecanoyl-CoA <=> trans-Dec-2-enoyl-CoA + H2O (R04744, EC 4.2.1.17). Catalysed by 3-hydroxyacyl-CoA dehydrogenase / enoyl-CoA hydratase / 3-hydroxybutyryl-CoA epimerase: JL11_01280.
15. (S)-Hydroxydecanoyl-CoA <=> 3-Oxodecanoyl-CoA. Reaction R04743. No gene is listed for this step.
16. 3-Oxodecanoyl-CoA <=> Octanoyl-CoA + Acetyl-CoA. Octanoyl-CoA + Acetyl-CoA <=> CoA + 3-Oxodecanoyl-CoA (R03778, EC 2.3.1.16). Catalysed by acetyl-CoA acyltransferase: JL11_01410.
17. Octanoyl-CoA => trans-Oct-2-enoyl-CoA. Octanoyl-CoA + FAD <=> trans-Oct-2-enoyl-CoA + FADH2 (R03777, EC 1.3.8.7, 1.3.8.8). Catalysed by acyl-CoA dehydrogenase: JL11_09835; long-chain-acyl-CoA dehydrogenase: JL11_16720.
18. trans-Oct-2-enoyl-CoA <=> (S)-3-Hydroxyoctanoyl-CoA. (S)-3-Hydroxyoctanoyl-CoA <=> trans-Oct-2-enoyl-CoA + H2O (R04746, EC 4.2.1.17). Catalysed by 3-hydroxyacyl-CoA dehydrogenase / enoyl-CoA hydratase / 3-hydroxybutyryl-CoA epimerase: JL11_01280.
19. (S)-3-Hydroxyoctanoyl-CoA <=> 3-Oxooctanoyl-CoA. (S)-3-Hydroxyoctanoyl-CoA + NAD+ <=> 3-Oxooctanoyl-CoA + NADH + H+ (R04745, EC 1.1.1.35). Catalysed by 3-hydroxyacyl-CoA dehydrogenase / enoyl-CoA hydratase / 3-hydroxybutyryl-CoA epimerase: JL11_01280.
20. 3-Oxooctanoyl-CoA <=> Hexanoyl-CoA + Acetyl-CoA. Hexanoyl-CoA + Acetyl-CoA <=> CoA + 3-Oxooctanoyl-CoA (R04747, EC 2.3.1.16). Catalysed by acetyl-CoA acyltransferase: JL11_01410.
21. Hexanoyl-CoA => trans-Hex-2-enoyl-CoA. Hexanoyl-CoA + FAD <=> trans-Hex-2-enoyl-CoA + FADH2 (R04751, EC 1.3.8.7, 1.3.8.8). Catalysed by acyl-CoA dehydrogenase: JL11_09835; long-chain-acyl-CoA dehydrogenase: JL11_16720.
22. trans-Hex-2-enoyl-CoA <=> (S)-Hydroxyhexanoyl-CoA. (S)-Hydroxyhexanoyl-CoA <=> trans-Hex-2-enoyl-CoA + H2O (R04749, EC 4.2.1.17). Catalysed by 3-hydroxyacyl-CoA dehydrogenase / enoyl-CoA hydratase / 3-hydroxybutyryl-CoA epimerase: JL11_01280.
23. (S)-Hydroxyhexanoyl-CoA <=> 3-Oxohexanoyl-CoA. (S)-Hydroxyhexanoyl-CoA + NAD+ <=> 3-Oxohexanoyl-CoA + NADH + H+ (R04748, EC 1.1.1.35). Catalysed by 3-hydroxyacyl-CoA dehydrogenase / enoyl-CoA hydratase / 3-hydroxybutyryl-CoA epimerase: JL11_01280.
24. 3-Oxohexanoyl-CoA <=> Butanoyl-CoA + Acetyl-CoA. Acetyl-CoA + Butanoyl-CoA <=> CoA + 3-Oxohexanoyl-CoA (R01177, EC 2.3.1.16, 2.3.1.9). Catalysed by acetyl-CoA C-acetyltransferase: JL11_00550, JL11_01275, JL11_03180; acetyl-CoA acyltransferase: JL11_01410.
25. Butanoyl-CoA => Crotonoyl-CoA. Butanoyl-CoA + FAD <=> FADH2 + Crotonoyl-CoA (R01175, EC 1.3.8.7). Catalysed by acyl-CoA dehydrogenase: JL11_09835.
26. Crotonoyl-CoA <=> (S)-3-Hydroxybutanoyl-CoA. (S)-3-Hydroxybutanoyl-CoA <=> Crotonoyl-CoA + H2O (R03026, EC 4.2.1.17). Catalysed by 3-hydroxyacyl-CoA dehydrogenase / enoyl-CoA hydratase / 3-hydroxybutyryl-CoA epimerase: JL11_01280.
27. (S)-3-Hydroxybutanoyl-CoA <=> Acetoacetyl-CoA. (S)-3-Hydroxybutanoyl-CoA + NAD+ <=> Acetoacetyl-CoA + NADH + H+ (R01975, EC 1.1.1.35). Catalysed by 3-hydroxyacyl-CoA dehydrogenase / enoyl-CoA hydratase / 3-hydroxybutyryl-CoA epimerase: JL11_01280.
28. Acetoacetyl-CoA <=> Acetyl-CoA. 2 Acetyl-CoA <=> CoA + Acetoacetyl-CoA (R00238, EC 2.3.1.16, 2.3.1.9). Catalysed by acetyl-CoA C-acetyltransferase: JL11_00550, JL11_01275, JL11_03180; acetyl-CoA acyltransferase: JL11_01410.

## Further reactions
(S)-3-Hydroxybutanoyl-CoA <=> (R)-3-Hydroxybutanoyl-CoA (R03276, EC 5.1.2.3). Catalysed by 3-hydroxyacyl-CoA dehydrogenase / enoyl-CoA hydratase / 3-hydroxybutyryl-CoA epimerase: JL11_01280.
Acyl-carrier protein + Long-chain fatty acid <=> Long-chain acyl-[acyl-carrier protein]. ATP + Long-chain fatty acid + Acyl-carrier protein <=> AMP + Diphosphate + Long-chain acyl-[acyl-carrier protein] (R01406, EC 6.2.1.20). Catalysed by acyl-[acyl-carrier-protein]-phospholipid O-acyltransferase / long-chain-fatty-acid--[acyl-carrier-protein] ligase: JL11_12220.
Primary alcohol <=> Aldehyde. Primary alcohol + NAD+ <=> Aldehyde + NADH + H+ (R00623, EC 1.1.1.1). Catalysed by S-(hydroxymethyl)glutathione dehydrogenase / alcohol dehydrogenase: JL11_00480; alcohol dehydrogenase, propanol-preferring: JL11_05815.
Oxidized rubredoxin => Reduced rubredoxin. 2 Reduced rubredoxin + NAD+ + H+ <=> 2 Oxidized rubredoxin + NADH (R02000, EC 1.18.1.3). Catalysed by 3-phenylpropionate/trans-cinnamate dioxygenase ferredoxin reductase component: JL11_00620.

## Modules complete in this genome
beta-Oxidation (M00087)
